MCF-7 (SysBioChalmers/EnzymeConstrained_humanModels): Reactions with no subsystem (part 25 of 35)
Organism: Homo sapiens
8118 reactions and 1753 genes.

5857. draw_prot_Q9GZU7
   29.2031 prot_pool -> prot_Q9GZU7  (extracellular)
   Genes: CTDSP1

5858. (No39) (HMR_9578No39)
   pmet_HMR_9578 [cytosol] + 1.63399e-06 prot_Q9GZU7 [extracellular] -> [protein] [cytosol] + Pi [cytosol]
   Genes: CTDSP1

5859. draw_prot_Q9H008
   29.1651 prot_pool -> prot_Q9H008  (extracellular)
   Genes: LHPP

5860. (No1) (HMR_3975No1)
   pmet_HMR_3975 [endoplasmic reticulum] + 4.97587e-06 prot_Q9H008 [extracellular] -> 2 Pi [endoplasmic reticulum]
   Genes: LHPP

5861. (No1) (HMR_3977No1)
   4.97587e-06 prot_Q9H008 [extracellular] + pmet_HMR_3977 [cytosol] -> 2 Pi [cytosol]
   Genes: LHPP

5862. (No1) (HMR_6912No1)
   4.97587e-06 prot_Q9H008 [extracellular] + pmet_HMR_6912 [mitochondria] -> 2 Pi [mitochondria]
   Genes: LHPP

5863. draw_prot_Q9H093
   69.6117 prot_pool -> prot_Q9H093  (extracellular)
   Genes: NUAK2

5864. (No211) (HMR_9577No211)
   pmet_HMR_9577 [cytosol] + 1.73611 prot_Q9H093 [extracellular] -> ADP [cytosol] + phosphoprotein [cytosol]
   Genes: NUAK2

5865. draw_prot_Q9H0C8
   42.9061 prot_pool -> prot_Q9H0C8  (extracellular)
   Genes: ILKAP

5866. (No31) (HMR_9578No31)
   pmet_HMR_9578 [cytosol] + 1.63399e-06 prot_Q9H0C8 [extracellular] -> [protein] [cytosol] + Pi [cytosol]
   Genes: ILKAP

5867. draw_prot_Q9H0K1
   103.915 prot_pool -> prot_Q9H0K1  (extracellular)
   Genes: SIK2

5868. (No235) (HMR_9577No235)
   pmet_HMR_9577 [cytosol] + 1.73611 prot_Q9H0K1 [extracellular] -> ADP [cytosol] + phosphoprotein [cytosol]
   Genes: SIK2

5869. draw_prot_Q9H0N5
   14.3653 prot_pool -> prot_Q9H0N5  (extracellular)
   Genes: PCBD2

5870. (No1) (HMR_4539No1)
   pmet_HMR_4539 [cytosol] + 1.15741e-05 prot_Q9H0N5 [extracellular] -> H2O [cytosol] + O2-4a-cyclic-tetrahydrobiopterin [cytosol]
   Genes: PCBD2

5871. (No1) (HMR_4540No1)
   1.15741e-05 prot_Q9H0N5 [extracellular] + pmet_HMR_4540 [nucleus] -> H2O [nucleus] + O2-4a-cyclic-tetrahydrobiopterin [nucleus]
   Genes: PCBD2

5872. (No1) (HMR_4541No1)
   1.15741e-05 prot_Q9H0N5 [extracellular] + pmet_HMR_4541 [cytosol] -> quinonoid dihydrobiopterin [cytosol]
   Genes: PCBD2

5873. (No1) (HMR_4542No1)
   1.15741e-05 prot_Q9H0N5 [extracellular] + pmet_HMR_4542 [nucleus] -> quinonoid dihydrobiopterin [nucleus]
   Genes: PCBD2

5874. (No1) (HMR_4543No1)
   1.15741e-05 prot_Q9H0N5 [extracellular] + pmet_HMR_4543 [cytosol] -> H2O [cytosol] + quinonoid dihydrobiopterin [cytosol]
   Genes: PCBD2

5875. (No1) (HMR_4544No1)
   1.15741e-05 prot_Q9H0N5 [extracellular] + pmet_HMR_4544 [nucleus] -> H2O [nucleus] + quinonoid dihydrobiopterin [nucleus]
   Genes: PCBD2

5876. (No1) (HMR_8538No1)
   1.15741e-05 prot_Q9H0N5 [extracellular] + pmet_HMR_8538 [cytosol] -> dihydrobiopterin [cytosol] + H2O [cytosol]
   Genes: PCBD2

5877. (reversible) (No1) (HMR_4539_REVNo1)
   1.15741e-05 prot_Q9H0N5 [extracellular] + pmet_HMR_4539_REV [cytosol] -> 4alpha-hydroxytetrahydrobiopterin [cytosol]
   Genes: PCBD2

5878. (reversible) (No1) (HMR_4540_REVNo1)
   1.15741e-05 prot_Q9H0N5 [extracellular] + pmet_HMR_4540_REV [nucleus] -> 4alpha-hydroxytetrahydrobiopterin [nucleus]
   Genes: PCBD2

5879. (reversible) (No1) (HMR_4541_REVNo1)
   1.15741e-05 prot_Q9H0N5 [extracellular] + pmet_HMR_4541_REV [cytosol] -> O2-4a-cyclic-tetrahydrobiopterin [cytosol]
   Genes: PCBD2

5880. (reversible) (No1) (HMR_4542_REVNo1)
   1.15741e-05 prot_Q9H0N5 [extracellular] + pmet_HMR_4542_REV [nucleus] -> O2-4a-cyclic-tetrahydrobiopterin [nucleus]
   Genes: PCBD2

5881. (reversible) (No1) (HMR_4543_REVNo1)
   1.15741e-05 prot_Q9H0N5 [extracellular] + pmet_HMR_4543_REV [cytosol] -> 4alpha-hydroxytetrahydrobiopterin [cytosol]
   Genes: PCBD2

5882. (reversible) (No1) (HMR_4544_REVNo1)
   1.15741e-05 prot_Q9H0N5 [extracellular] + pmet_HMR_4544_REV [nucleus] -> 4alpha-hydroxytetrahydrobiopterin [nucleus]
   Genes: PCBD2

5883. draw_prot_Q9H0P0
   37.9477 prot_pool -> prot_Q9H0P0  (extracellular)
   Genes: NT5C3A

5884. (No3) (HMR_4010No3)
   pmet_HMR_4010 [cytosol] + 9.61169e-07 prot_Q9H0P0 [extracellular] -> adenosine [cytosol] + Pi [cytosol]
   Genes: NT5C3A

5885. (No3) (HMR_4081No3)
   9.61169e-07 prot_Q9H0P0 + pmet_HMR_4081 -> adenosine + Pi  (extracellular)
   Genes: NT5C3A

5886. (No3) (HMR_4082No3)
   9.61169e-07 prot_Q9H0P0 [extracellular] + pmet_HMR_4082 [mitochondria] -> adenosine [mitochondria] + Pi [mitochondria]
   Genes: NT5C3A

5887. (No3) (HMR_4417No3)
   9.61169e-07 prot_Q9H0P0 [extracellular] + pmet_HMR_4417 [cytosol] -> inosine [cytosol] + Pi [cytosol]
   Genes: NT5C3A

5888. (No3) (HMR_4449No3)
   9.61169e-07 prot_Q9H0P0 [extracellular] + pmet_HMR_4449 [cytosol] -> guanosine [cytosol] + Pi [cytosol]
   Genes: NT5C3A

5889. (No3) (HMR_4450No3)
   9.61169e-07 prot_Q9H0P0 + pmet_HMR_4450 -> guanosine + Pi  (extracellular)
   Genes: NT5C3A

5890. (No3) (HMR_4602No3)
   9.61169e-07 prot_Q9H0P0 [extracellular] + pmet_HMR_4602 [cytosol] -> deoxyguanosine [cytosol] + Pi [cytosol]
   Genes: NT5C3A

5891. (No3) (HMR_4632No3)
   9.61169e-07 prot_Q9H0P0 [extracellular] + pmet_HMR_4632 [cytosol] -> deoxyadenosine [cytosol] + Pi [cytosol]
   Genes: NT5C3A

5892. (No3) (HMR_4056No3)
   9.61169e-07 prot_Q9H0P0 [extracellular] + pmet_HMR_4056 [cytosol] -> Pi [cytosol] + thymidine [cytosol]
   Genes: NT5C3A

5893. (No3) (HMR_4177No3)
   9.61169e-07 prot_Q9H0P0 [extracellular] + pmet_HMR_4177 [cytosol] -> cytidine [cytosol] + Pi [cytosol]
   Genes: NT5C3A

5894. (No3) (HMR_4179No3)
   9.61169e-07 prot_Q9H0P0 + pmet_HMR_4179 -> cytidine + Pi  (extracellular)
   Genes: NT5C3A

5895. (No3) (HMR_4484No3)
   9.61169e-07 prot_Q9H0P0 [extracellular] + pmet_HMR_4484 [mitochondria] -> Pi [mitochondria] + thymidine [mitochondria]
   Genes: NT5C3A

5896. (No3) (HMR_4510No3)
   9.61169e-07 prot_Q9H0P0 [extracellular] + pmet_HMR_4510 [cytosol] -> deoxycytidine [cytosol] + Pi [cytosol]
   Genes: NT5C3A

5897. (No1) (HMR_8487No1)
   9.61169e-07 prot_Q9H0P0 + pmet_HMR_8487 -> Pi + uridine  (extracellular)
   Genes: NT5C3A

5898. (No3) (HMR_4252No3)
   9.61169e-07 prot_Q9H0P0 [extracellular] + pmet_HMR_4252 [cytosol] -> nicotinate D-ribonucleoside [cytosol] + Pi [cytosol]
   Genes: NT5C3A

5899. (No3) (HMR_4264No3)
   9.61169e-07 prot_Q9H0P0 [extracellular] + pmet_HMR_4264 [cytosol] -> nicotinamide ribonucleoside [cytosol] + Pi [cytosol]
   Genes: NT5C3A

5900. draw_prot_Q9H1D9
   35.6836 prot_pool -> prot_Q9H1D9  (extracellular)
   Genes: POLR3F

5901. (No20) (HMR_7161No20)
   pmet_HMR_7161 [cytosol] + 9.27644e-07 prot_Q9H1D9 [extracellular] -> PPi [cytosol] + RNA [cytosol]
   Genes: POLR3F

5902. draw_prot_Q9H1M0
   20.8367 prot_pool -> prot_Q9H1M0  (extracellular)
   Genes: NUP62CL

5903. (No23) (HMR_7796No23)
   pmet_HMR_7796 [cytosol] + 7.01459e-10 prot_Q9H1M0 [extracellular] -> UTP [nucleus]
   Genes: NUP62CL

5904. (reversible) (No23) (HMR_7796_REVNo23)
   7.01459e-10 prot_Q9H1M0 [extracellular] + pmet_HMR_7796_REV [nucleus] -> UTP [cytosol]
   Genes: NUP62CL

5905. draw_prot_Q9H2A9
   48.8339 prot_pool -> prot_Q9H2A9  (extracellular)
   Genes: CHST8

5906. (No4) (HMR_6829No4)
   pmet_HMR_6829 [cytosol] + 0.000534188 prot_Q9H2A9 [extracellular] -> 3,3-diiodo-L-thyronine-4-O-sulfate [cytosol] + PAP [cytosol]
   Genes: CHST8

5907. draw_prot_Q9H2F3
   41.0158 prot_pool -> prot_Q9H2F3  (extracellular)
   Genes: HSD3B7

5908. draw_prot_Q9H2G2
   142.693 prot_pool -> prot_Q9H2G2  (extracellular)
   Genes: SLK

5909. (No27) (HMR_9577No27)
   pmet_HMR_9577 [cytosol] + 1.73611 prot_Q9H2G2 [extracellular] -> ADP [cytosol] + phosphoprotein [cytosol]
   Genes: SLK

5910. draw_prot_Q9H2K8
   105.405 prot_pool -> prot_Q9H2K8  (extracellular)
   Genes: TAOK3

5911. (No148) (HMR_9577No148)
   pmet_HMR_9577 [cytosol] + 1.73611 prot_Q9H2K8 [extracellular] -> ADP [cytosol] + phosphoprotein [cytosol]
   Genes: TAOK3

5912. draw_prot_Q9H2U1
   114.759 prot_pool -> prot_Q9H2U1  (extracellular)
   Genes: DHX36

5913. (No127) (HMR_6916No127)
   pmet_HMR_6916 [mitochondria] + 1.25125e-05 prot_Q9H2U1 [extracellular] -> ATP [mitochondria] + 4 H+ [mitochondria] + H2O [mitochondria]
   Genes: DHX36

5914. draw_prot_Q9H2U2
   37.9198 prot_pool -> prot_Q9H2U2  (extracellular)
   Genes: PPA2

5915. (No2) (HMR_3975No2)
   pmet_HMR_3975 [endoplasmic reticulum] + 4.97587e-06 prot_Q9H2U2 [extracellular] -> 2 Pi [endoplasmic reticulum]
   Genes: PPA2

5916. (No2) (HMR_3977No2)
   4.97587e-06 prot_Q9H2U2 [extracellular] + pmet_HMR_3977 [cytosol] -> 2 Pi [cytosol]
   Genes: PPA2

5917. (No2) (HMR_6912No2)
   4.97587e-06 prot_Q9H2U2 [extracellular] + pmet_HMR_6912 [mitochondria] -> 2 Pi [mitochondria]
   Genes: PPA2

5918. draw_prot_Q9H2X6
   130.965 prot_pool -> prot_Q9H2X6  (extracellular)
   Genes: HIPK2

5919. (No24) (HMR_9577No24)
   pmet_HMR_9577 [cytosol] + 1.73611 prot_Q9H2X6 [extracellular] -> ADP [cytosol] + phosphoprotein [cytosol]
   Genes: HIPK2

5920. draw_prot_Q9H3S4
   27.265 prot_pool -> prot_Q9H3S4  (extracellular)
   Genes: TPK1

5921. draw_prot_Q9H3S5
   49.4592 prot_pool -> prot_Q9H3S5  (extracellular)
   Genes: PIGM

5922. (No15) (HMR_0926No15)
   pmet_HMR_0926 [cytosol] + 5.46162e-08 prot_Q9H3S5 [extracellular] -> LacCer pool [cytosol] + UDP [cytosol]
   Genes: PIGM

5923. draw_prot_Q9H3S7
   178.973 prot_pool -> prot_Q9H3S7  (extracellular)
   Genes: PTPN23

5924. (No6) (HMR_7618No6)
   pmet_HMR_7618 [cytosol] + 1.07666e-06 prot_Q9H3S7 [extracellular] -> L-tyrosine [cytosol] + Pi [cytosol]
   Genes: PTPN23

5925. draw_prot_Q9H422
   133.742 prot_pool -> prot_Q9H422  (extracellular)
   Genes: HIPK3

5926. (No93) (HMR_9577No93)
   pmet_HMR_9577 [cytosol] + 1.73611 prot_Q9H422 [extracellular] -> ADP [cytosol] + phosphoprotein [cytosol]
   Genes: HIPK3

5927. draw_prot_Q9H477
   34.1426 prot_pool -> prot_Q9H477  (extracellular)
   Genes: RBKS

5928. (No2) (HMR_8074No2)
   2.83447e-05 prot_Q9H477 [extracellular] + pmet_HMR_8074 [cytosol] -> 2-deoxy-D-ribose-5-phosphate [cytosol] + ADP [cytosol]
   Genes: RBKS

5929. draw_prot_Q9H479
   35.1709 prot_pool -> prot_Q9H479  (extracellular)
   Genes: FN3K

5930. (No4) (HMR_4182No4)
   pmet_HMR_4182 [cytosol] + 8.68056e-05 prot_Q9H479 [extracellular] -> CMP [cytosol] + GDP [cytosol]
   Genes: FN3K

5931. draw_prot_Q9H4A3
   250.792 prot_pool -> prot_Q9H4A3  (extracellular)
   Genes: WNK1

5932. (No23) (HMR_9577No23)
   pmet_HMR_9577 [cytosol] + 1.73611 prot_Q9H4A3 [extracellular] -> ADP [cytosol] + phosphoprotein [cytosol]
   Genes: WNK1

5933. draw_prot_Q9H4A4
   72.5951 prot_pool -> prot_Q9H4A4  (extracellular)
   Genes: RNPEP

5934. (No2) (HMR_1080No2)
   pmet_HMR_1080 [cytosol] + 1.86428e-05 prot_Q9H4A4 [extracellular] -> leukotriene B4 [cytosol]
   Genes: RNPEP

5935. draw_prot_Q9H4B4
   71.6289 prot_pool -> prot_Q9H4B4  (extracellular)
   Genes: PLK3

5936. (No243) (HMR_9577No243)
   pmet_HMR_9577 [cytosol] + 0.0200417 prot_Q9H4B4 [extracellular] -> ADP [cytosol] + phosphoprotein [cytosol]
   Genes: PLK3

5937. draw_prot_Q9H4F1
   34.2003 prot_pool -> prot_Q9H4F1  (extracellular)
   Genes: ST6GALNAC4

5938. (No1) (HMR_0823No1)
   pmet_HMR_0823 [cytosol] + 0.00047081 prot_Q9H4F1 [extracellular] -> CMP [cytosol] + GD1a [cytosol]
   Genes: ST6GALNAC4

5939. draw_prot_Q9H4L7
   117.401 prot_pool -> prot_Q9H4L7  (extracellular)
   Genes: SMARCAD1

5940. (No104) (HMR_6916No104)
   pmet_HMR_6916 [mitochondria] + 8.16993e-06 prot_Q9H4L7 [extracellular] -> ATP [mitochondria] + 4 H+ [mitochondria] + H2O [mitochondria]
   Genes: SMARCAD1

5941. draw_prot_Q9H5I1
   46.6818 prot_pool -> prot_Q9H5I1  (extracellular)
   Genes: SUV39H2

5942. (No16) (HMR_6975No16)
   pmet_HMR_6975 [cytosol] + 0.0455373 prot_Q9H5I1 [extracellular] -> N6-methyl-L-lysine [cytosol] + SAH [cytosol]
   Genes: SUV39H2

5943. (No16) (HMR_6976No16)
   0.0455373 prot_Q9H5I1 [extracellular] + pmet_HMR_6976 [cytosol] -> N6,N6-dimethyl-L-lysine [cytosol] + SAH [cytosol]
   Genes: SUV39H2

5944. (No16) (HMR_6977No16)
   0.0455373 prot_Q9H5I1 [extracellular] + pmet_HMR_6977 [cytosol] -> N6,N6,N6-trimethyl-L-lysine [cytosol] + SAH [cytosol]
   Genes: SUV39H2

5945. draw_prot_Q9H5J4
   31.3756 prot_pool -> prot_Q9H5J4  (extracellular)
   Genes: ELOVL6

5946. (No5) (HMR_5338No5)
   pmet_HMR_5338 [cytosol] + 7.21501e-06 prot_Q9H5J4 [extracellular] -> CoA [cytosol] + N-acetyl-S-[2-carboxy-1-(1H-imidazol-4-yl)ethyl]-L-cysteine [cytosol]
   Genes: ELOVL6

5947. (No5) (HMR_2305No5)
   0.000102881 prot_Q9H5J4 [extracellular] + pmet_HMR_2305 [cytosol] -> 3-oxo-11-cis-eicosenoyl-CoA [cytosol] + CO2 [cytosol] + CoA [cytosol]
   Genes: ELOVL6

5948. (No5) (HMR_2315No5)
   0.000102881 prot_Q9H5J4 [extracellular] + pmet_HMR_2315 [cytosol] -> 3-oxo-13cis-docosenoyl-CoA [cytosol] + CO2 [cytosol] + CoA [cytosol]
   Genes: ELOVL6

5949. (No5) (HMR_2324No5)
   0.000102881 prot_Q9H5J4 [extracellular] + pmet_HMR_2324 [cytosol] -> 3-oxo-cis-15-tetracosaenoyl-CoA [cytosol] + CO2 [cytosol] + CoA [cytosol]
   Genes: ELOVL6

5950. (No5) (HMR_2332No5)
   0.000102881 prot_Q9H5J4 [extracellular] + pmet_HMR_2332 [cytosol] -> 3-oxo-hexacosenoyl-CoA [cytosol] + CO2 [cytosol] + CoA [cytosol]
   Genes: ELOVL6

5951. (No5) (HMR_2342No5)
   0.000102881 prot_Q9H5J4 [extracellular] + pmet_HMR_2342 [cytosol] -> 3-oxo-13-cis-eicosenoyl-CoA [cytosol] + CO2 [cytosol] + CoA [cytosol]
   Genes: ELOVL6

5952. (No5) (HMR_2347No5)
   0.000102881 prot_Q9H5J4 [extracellular] + pmet_HMR_2347 [cytosol] -> 3-oxo-9-cis-eicosenoyl-CoA [cytosol] + CO2 [cytosol] + CoA [cytosol]
   Genes: ELOVL6

5953. (No5) (HMR_2353No5)
   0.000102881 prot_Q9H5J4 [extracellular] + pmet_HMR_2353 [cytosol] -> 3-oxo-11cis-docosenoyl-CoA [cytosol] + CO2 [cytosol] + CoA [cytosol]
   Genes: ELOVL6

5954. (No5) (HMR_2361No5)
   0.000102881 prot_Q9H5J4 [extracellular] + pmet_HMR_2361 [cytosol] -> 3-oxo-eicosadienoyl-CoA [cytosol] + CO2 [cytosol] + CoA [cytosol]
   Genes: ELOVL6

5955. (No5) (HMR_2190No5)
   0.000102881 prot_Q9H5J4 [extracellular] + pmet_HMR_2190 [cytosol] -> 3-oxooctadecanoyl-CoA [cytosol] + CO2 [cytosol] + CoA [cytosol]
   Genes: ELOVL6

5956. (No5) (HMR_2201No5)
   0.000102881 prot_Q9H5J4 [extracellular] + pmet_HMR_2201 [cytosol] -> 3-oxoeicosanoyl-CoA [cytosol] + CO2 [cytosol] + CoA [cytosol]
   Genes: ELOVL6

5957. (No5) (HMR_2205No5)
   0.000102881 prot_Q9H5J4 [extracellular] + pmet_HMR_2205 [cytosol] -> 3-oxodocosanoyl-CoA [cytosol] + CO2 [cytosol] + CoA [cytosol]
   Genes: ELOVL6

5958. (No5) (HMR_2211No5)
   0.000102881 prot_Q9H5J4 [extracellular] + pmet_HMR_2211 [cytosol] -> 3-oxotetracosanoyl-CoA [cytosol] + CO2 [cytosol] + CoA [cytosol]
   Genes: ELOVL6

5959. (No5) (HMR_2215No5)
   0.000102881 prot_Q9H5J4 [extracellular] + pmet_HMR_2215 [cytosol] -> 3-oxohexacosanoyl-CoA [cytosol] + CO2 [cytosol] + CoA [cytosol]
   Genes: ELOVL6

5960. (No5) (HMR_2259No5)
   0.000102881 prot_Q9H5J4 [extracellular] + pmet_HMR_2259 [cytosol] -> 3-oxononadecanoyl-CoA [cytosol] + CO2 [cytosol] + CoA [cytosol]
   Genes: ELOVL6

5961. (No5) (HMR_2263No5)
   0.000102881 prot_Q9H5J4 [extracellular] + pmet_HMR_2263 [cytosol] -> 3-oxoheneicosanoyl-CoA [cytosol] + CO2 [cytosol] + CoA [cytosol]
   Genes: ELOVL6

5962. (No5) (HMR_2267No5)
   0.000102881 prot_Q9H5J4 [extracellular] + pmet_HMR_2267 [cytosol] -> 3-oxotricosanoyl-CoA [cytosol] + CO2 [cytosol] + CoA [cytosol]
   Genes: ELOVL6

5963. (No5) (HMR_2475No5)
   0.000102881 prot_Q9H5J4 [extracellular] + pmet_HMR_2475 [cytosol] -> 3-keto-eicosa-8,11,14,17-all-cis-tetraenoyl-CoA [cytosol] + CO2 [cytosol] + CoA [cytosol]
   Genes: ELOVL6

5964. (No5) (HMR_2486No5)
   0.000102881 prot_Q9H5J4 [extracellular] + pmet_HMR_2486 [cytosol] -> 3-oxo-docosa-7,10,13,16,19-all-cis-pentaenoyl-CoA [cytosol] + CO2 [cytosol] + CoA [cytosol]
   Genes: ELOVL6

5965. (No5) (HMR_2497No5)
   0.000102881 prot_Q9H5J4 [extracellular] + pmet_HMR_2497 [cytosol] -> 3-oxo-tetracosa-9,12,15,18,21-all-cis-pentaenoyl-CoA [cytosol] + CO2 [cytosol] + CoA [cytosol]
   Genes: ELOVL6

5966. (No5) (HMR_2515No5)
   0.000102881 prot_Q9H5J4 [extracellular] + pmet_HMR_2515 [cytosol] -> 3-oxo-docosa-10,13,16,19-all-cis-tetraenoyl-CoA [cytosol] + CO2 [cytosol] + CoA [cytosol]
   Genes: ELOVL6

5967. (No5) (HMR_2522No5)
   0.000102881 prot_Q9H5J4 [extracellular] + pmet_HMR_2522 [cytosol] -> 3-oxo-tetracosa-12,15,18,21-all-cis-tetraenoyl-CoA [cytosol] + CO2 [cytosol] + CoA [cytosol]
   Genes: ELOVL6

5968. (No5) (HMR_2530No5)
   0.000102881 prot_Q9H5J4 [extracellular] + pmet_HMR_2530 [cytosol] -> 3-oxoeicosa-cis,cis,cis-11,14,17-trienoyl-CoA [cytosol] + CO2 [cytosol] + CoA [cytosol]
   Genes: ELOVL6

5969. (No5) (HMR_2540No5)
   0.000102881 prot_Q9H5J4 [extracellular] + pmet_HMR_2540 [cytosol] -> 3-oxo-docosa-13,16,19-all-cis-trienoyl-CoA [cytosol] + CO2 [cytosol] + CoA [cytosol]
   Genes: ELOVL6

5970. (No5) (HMR_2371No5)
   0.000102881 prot_Q9H5J4 [extracellular] + pmet_HMR_2371 [cytosol] -> 3-oxo-dihomo-gamma-linolenoyl-CoA [cytosol] + CO2 [cytosol] + CoA [cytosol]
   Genes: ELOVL6

5971. (No5) (HMR_2395No5)
   0.000102881 prot_Q9H5J4 [extracellular] + pmet_HMR_2395 [cytosol] -> 3-oxo-tetracosa-9,12,15,18-all-cis-tetraenoyl-CoA [cytosol] + CO2 [cytosol] + CoA [cytosol]
   Genes: ELOVL6

5972. (No5) (HMR_2415No5)
   0.000102881 prot_Q9H5J4 [extracellular] + pmet_HMR_2415 [cytosol] -> 3-oxo-docosa-cis,cis,cis-10,13,16-trienoyl-CoA [cytosol] + CO2 [cytosol] + CoA [cytosol]
   Genes: ELOVL6

5973. (No5) (HMR_2423No5)
   0.000102881 prot_Q9H5J4 [extracellular] + pmet_HMR_2423 [cytosol] -> 3-oxoeicosa-cis,cis-11,14-dienoyl-CoA [cytosol] + CO2 [cytosol] + CoA [cytosol]
   Genes: ELOVL6

5974. (No5) (HMR_2433No5)
   0.000102881 prot_Q9H5J4 [extracellular] + pmet_HMR_2433 [cytosol] -> 3-oxodocasa-cis,cis-13,16-dienoyl-CoA [cytosol] + CO2 [cytosol] + CoA [cytosol]
   Genes: ELOVL6

5975. (No11) (HMR_0158No11)
   1.85185e-05 prot_Q9H5J4 [extracellular] + pmet_HMR_0158 [mitochondria] -> butyryl-CoA [cytosol] + L-carnitine [mitochondria]
   Genes: ELOVL6

5976. (reversible) (No11) (HMR_0158_REVNo11)
   1.85185e-05 prot_Q9H5J4 [extracellular] + pmet_HMR_0158_REV [cytosol] -> butyryl-CoA [mitochondria] + L-carnitine [cytosol]
   Genes: ELOVL6

5977. draw_prot_Q9H5Z1
   78.9096 prot_pool -> prot_Q9H5Z1  (extracellular)
   Genes: DHX35

5978. (No35) (HMR_6916No35)
   pmet_HMR_6916 [mitochondria] + 1.25125e-05 prot_Q9H5Z1 [extracellular] -> ATP [mitochondria] + 4 H+ [mitochondria] + H2O [mitochondria]
   Genes: DHX35

5979. draw_prot_Q9H611
   69.7982 prot_pool -> prot_Q9H611  (extracellular)
   Genes: PIF1

5980. (No85) (HMR_6916No85)
   pmet_HMR_6916 [mitochondria] + 8.16993e-06 prot_Q9H611 [extracellular] -> ATP [mitochondria] + 4 H+ [mitochondria] + H2O [mitochondria]
   Genes: PIF1

5981. draw_prot_Q9H6E5
   93.8465 prot_pool -> prot_Q9H6E5  (extracellular)
   Genes: TUT1

5982. (No25) (HMR_7161No25)
   pmet_HMR_7161 [cytosol] + 0.000515464 prot_Q9H6E5 [extracellular] -> PPi [cytosol] + RNA [cytosol]
   Genes: TUT1

5983. draw_prot_Q9H6R3
   74.7775 prot_pool -> prot_Q9H6R3  (extracellular)
   Genes: ACSS3

5984. (No1) (HMR_4099No1)
   pmet_HMR_4099 [mitochondria] + 2.95508e-08 prot_Q9H6R3 [extracellular] -> acetyl-CoA [mitochondria] + AMP [mitochondria] + PPi [mitochondria]
   Genes: ACSS3

5985. (No1) (HMR_0153No1)
   2.95508e-08 prot_Q9H6R3 [extracellular] + pmet_HMR_0153 [cytosol] -> ATP [cytosol] + CoA [cytosol] + propanoate [cytosol]
   Genes: ACSS3

5986. (No1) (HMR_3797No1)
   2.95508e-08 prot_Q9H6R3 [extracellular] + pmet_HMR_3797 [mitochondria] -> ATP [mitochondria] + CoA [mitochondria] + propanoate [mitochondria]
   Genes: ACSS3

5987. (No1) (HMR_4331No1)
   2.95508e-08 prot_Q9H6R3 [extracellular] + pmet_HMR_4331 [cytosol] -> CoA [cytosol] + propinol adenylate [cytosol]
   Genes: ACSS3

5988. (No1) (HMR_4459No1)
   2.76121e-06 prot_Q9H6R3 [extracellular] + pmet_HMR_4459 [cytosol] -> PPi [cytosol] + propinol adenylate [cytosol]
   Genes: ACSS3

5989. (No1) (HMR_4460No1)
   2.76121e-06 prot_Q9H6R3 [extracellular] + pmet_HMR_4460 [mitochondria] -> PPi [mitochondria] + propinol adenylate [mitochondria]
   Genes: ACSS3

5990. (No1) (HMR_3796No1)
   2.95508e-08 prot_Q9H6R3 [extracellular] + pmet_HMR_3796 [mitochondria] -> CoA [mitochondria] + propinol adenylate [mitochondria]
   Genes: ACSS3

5991. (reversible) (No1) (HMR_0153_REVNo1)
   1.91703e-06 prot_Q9H6R3 [extracellular] + pmet_HMR_0153_REV [cytosol] -> AMP [cytosol] + PPi [cytosol] + propanoyl-CoA [cytosol]
   Genes: ACSS3

5992. (reversible) (No1) (HMR_3797_REVNo1)
   1.91703e-06 prot_Q9H6R3 [extracellular] + pmet_HMR_3797_REV [mitochondria] -> AMP [mitochondria] + PPi [mitochondria] + propanoyl-CoA [mitochondria]
   Genes: ACSS3

5993. (reversible) (No1) (HMR_4331_REVNo1)
   1.91703e-06 prot_Q9H6R3 [extracellular] + pmet_HMR_4331_REV [cytosol] -> AMP [cytosol] + propanoyl-CoA [cytosol]
   Genes: ACSS3

5994. (reversible) (No1) (HMR_4459_REVNo1)
   2.95508e-08 prot_Q9H6R3 [extracellular] + pmet_HMR_4459_REV [cytosol] -> ATP [cytosol] + propanoate [cytosol]
   Genes: ACSS3

5995. (reversible) (No1) (HMR_4460_REVNo1)
   2.95508e-08 prot_Q9H6R3 [extracellular] + pmet_HMR_4460_REV [mitochondria] -> ATP [mitochondria] + propanoate [mitochondria]
   Genes: ACSS3

5996. (reversible) (No1) (HMR_3796_REVNo1)
   1.91703e-06 prot_Q9H6R3 [extracellular] + pmet_HMR_3796_REV [mitochondria] -> AMP [mitochondria] + propanoyl-CoA [mitochondria]
   Genes: ACSS3

5997. draw_prot_Q9H773
   18.6808 prot_pool -> prot_Q9H773  (extracellular)
   Genes: DCTPP1

5998. draw_prot_Q9H792
   193.105 prot_pool -> prot_Q9H792  (extracellular)
   Genes: PEAK1

5999. (No56) (HMR_7617No56)
   pmet_HMR_7617 [cytosol] + 5.05051e-06 prot_Q9H792 [extracellular] -> tyrosine-phosphate [cytosol] + ADP [cytosol]
   Genes: PEAK1

6000. draw_prot_Q9H7B4
   49.0968 prot_pool -> prot_Q9H7B4  (extracellular)
   Genes: SMYD3

6001. (No23) (HMR_6975No23)
   pmet_HMR_6975 [cytosol] + 0.0455373 prot_Q9H7B4 [extracellular] -> N6-methyl-L-lysine [cytosol] + SAH [cytosol]
   Genes: SMYD3

6002. (No23) (HMR_6976No23)
   0.0455373 prot_Q9H7B4 [extracellular] + pmet_HMR_6976 [cytosol] -> N6,N6-dimethyl-L-lysine [cytosol] + SAH [cytosol]
   Genes: SMYD3

6003. (No23) (HMR_6977No23)
   0.0455373 prot_Q9H7B4 [extracellular] + pmet_HMR_6977 [cytosol] -> N6,N6,N6-trimethyl-L-lysine [cytosol] + SAH [cytosol]
   Genes: SMYD3

6004. draw_prot_Q9H7Z7
   41.9428 prot_pool -> prot_Q9H7Z7  (extracellular)
   Genes: PTGES2

6005. (No2) (HMR_1312No2)
   pmet_HMR_1312 [cytosol] + 5.55556e-06 prot_Q9H7Z7 [extracellular] -> prostaglandin E2 [cytosol]
   Genes: PTGES2

6006. draw_prot_Q9H845
   68.7596 prot_pool -> prot_Q9H845  (extracellular)
   Genes: ACAD9

6007. (No5) (HMR_3212No5)
   pmet_HMR_3212 [mitochondria] + 2.86369e-08 prot_Q9H845 [extracellular] -> acrylyl-CoA [mitochondria] + FADH2 [mitochondria]
   Genes: ACAD9

6008. (No5) (HMR_3163No5)
   2.86369e-08 prot_Q9H845 [extracellular] + pmet_HMR_3163 [mitochondria] -> crotonyl-CoA [mitochondria] + FADH2 [mitochondria]
   Genes: ACAD9

6009. (No12) (HMR_4480No12)
   2.86369e-08 prot_Q9H845 [extracellular] + pmet_HMR_4480 [cytosol] -> ATP [cytosol] + dAMP [cytosol]
   Genes: ACAD9

6010. (No3) (HMR_3444No3)
   2.86369e-08 prot_Q9H845 [extracellular] + pmet_HMR_3444 [mitochondria] -> 2-trans-cis,cis,cis,cis-4,8,11,14-eicosapentaenoyl-CoA [mitochondria] + FADH2 [mitochondria]
   Genes: ACAD9

6011. (No3) (HMR_3448No3)
   2.86369e-08 prot_Q9H845 [extracellular] + pmet_HMR_3448 [mitochondria] -> FADH2 [mitochondria] + trans-2-cis,cis,cis-8,11,14-eicosatetraenoyl-CoA [mitochondria]
   Genes: ACAD9

6012. (No3) (HMR_3452No3)
   2.86369e-08 prot_Q9H845 [extracellular] + pmet_HMR_3452 [mitochondria] -> (2E,6Z,9Z,12Z)-octadecatetraenoyl-CoA [mitochondria] + FADH2 [mitochondria]
   Genes: ACAD9

6013. (No3) (HMR_3456No3)
   2.86369e-08 prot_Q9H845 [extracellular] + pmet_HMR_3456 [mitochondria] -> (2E,4Z,7Z,10Z)-hexadecatetraenoyl-CoA [mitochondria] + H2O2 [mitochondria]
   Genes: ACAD9

6014. (No3) (HMR_3107No3)
   2.86369e-08 prot_Q9H845 [extracellular] + pmet_HMR_3107 [mitochondria] -> (2E)-docosenoyl-CoA [mitochondria] + FADH2 [mitochondria]
   Genes: ACAD9

6015. (No3) (HMR_3111No3)
   2.86369e-08 prot_Q9H845 [extracellular] + pmet_HMR_3111 [mitochondria] -> (2E)-eicosenoyl-CoA [mitochondria] + FADH2 [mitochondria]
   Genes: ACAD9

6016. (No3) (HMR_3115No3)
   2.86369e-08 prot_Q9H845 [extracellular] + pmet_HMR_3115 [mitochondria] -> (2E)-octadecenoyl-CoA [mitochondria] + FADH2 [mitochondria]
   Genes: ACAD9

6017. (No3) (HMR_3121No3)
   2.86369e-08 prot_Q9H845 [extracellular] + pmet_HMR_3121 [mitochondria] -> (2E)-hexadecenoyl-CoA [mitochondria] + FADH2 [mitochondria]
   Genes: ACAD9

6018. (No3) (HMR_3128No3)
   2.86369e-08 prot_Q9H845 [extracellular] + pmet_HMR_3128 [mitochondria] -> (2E)-tetradecenoyl-CoA [mitochondria] + FADH2 [mitochondria]
   Genes: ACAD9

6019. (No3) (HMR_3135No3)
   2.86369e-08 prot_Q9H845 [extracellular] + pmet_HMR_3135 [mitochondria] -> (2E)-dodecenoyl-CoA [mitochondria] + FADH2 [mitochondria]
   Genes: ACAD9

6020. (No2) (HMR_3142No2)
   2.86369e-08 prot_Q9H845 [extracellular] + pmet_HMR_3142 [mitochondria] -> (2E)-decenoyl-CoA [mitochondria] + FADH2 [mitochondria]
   Genes: ACAD9

6021. (No2) (HMR_3149No2)
   2.86369e-08 prot_Q9H845 [extracellular] + pmet_HMR_3149 [mitochondria] -> (2E)-octenoyl-CoA [mitochondria] + FADH2 [mitochondria]
   Genes: ACAD9

6022. (No10) (HMR_3398No10)
   2.86369e-08 prot_Q9H845 [extracellular] + pmet_HMR_3398 [mitochondria] -> 7 acetyl-CoA [mitochondria] + 5 FADH2 [mitochondria] + 6 H+ [mitochondria] + 6 NADH [mitochondria]
   Genes: ACAD9

6023. (No10) (HMR_3406No10)
   2.86369e-08 prot_Q9H845 [extracellular] + pmet_HMR_3406 [mitochondria] -> 9 acetyl-CoA [mitochondria] + 7 FADH2 [mitochondria] + 8 H+ [mitochondria] + 8 NADH [mitochondria]
   Genes: ACAD9

6024. (No10) (HMR_3407No10)
   2.86369e-08 prot_Q9H845 [extracellular] + pmet_HMR_3407 [mitochondria] -> 9 acetyl-CoA [mitochondria] + 7 FADH2 [mitochondria] + 8 H+ [mitochondria] + 8 NADH [mitochondria]
   Genes: ACAD9

6025. (No10) (HMR_3408No10)
   2.86369e-08 prot_Q9H845 [extracellular] + pmet_HMR_3408 [mitochondria] -> 9 acetyl-CoA [mitochondria] + 7 FADH2 [mitochondria] + 8 H+ [mitochondria] + 8 NADH [mitochondria]
   Genes: ACAD9

6026. (No10) (HMR_3409No10)
   2.86369e-08 prot_Q9H845 [extracellular] + pmet_HMR_3409 [mitochondria] -> 9 acetyl-CoA [mitochondria] + 6 FADH2 [mitochondria] + 8 H+ [mitochondria] + 8 NADH [mitochondria]
   Genes: ACAD9

6027. (No10) (HMR_3411No10)
   2.86369e-08 prot_Q9H845 [extracellular] + pmet_HMR_3411 [mitochondria] -> 10 acetyl-CoA [mitochondria] + 8 FADH2 [mitochondria] + 9 H+ [mitochondria] + 9 NADH [mitochondria]
   Genes: ACAD9

6028. (No10) (HMR_3413No10)
   2.86369e-08 prot_Q9H845 [extracellular] + pmet_HMR_3413 [mitochondria] -> 10 acetyl-CoA [mitochondria] + 7 FADH2 [mitochondria] + 9 H+ [mitochondria] + 9 NADH [mitochondria]
   Genes: ACAD9

6029. (No10) (HMR_3414No10)
   2.86369e-08 prot_Q9H845 [extracellular] + pmet_HMR_3414 [mitochondria] -> 10 acetyl-CoA [mitochondria] + 6 FADH2 [mitochondria] + 9 H+ [mitochondria] + 9 NADH [mitochondria]
   Genes: ACAD9

6030. (No10) (HMR_3416No10)
   2.86369e-08 prot_Q9H845 [extracellular] + pmet_HMR_3416 [mitochondria] -> 11 acetyl-CoA [mitochondria] + 9 FADH2 [mitochondria] + 10 H+ [mitochondria] + 10 NADH [mitochondria]
   Genes: ACAD9

6031. (No10) (HMR_3421No10)
   2.86369e-08 prot_Q9H845 [extracellular] + pmet_HMR_3421 [mitochondria] -> 11 acetyl-CoA [mitochondria] + 6 FADH2 [mitochondria] + 10 H+ [mitochondria] + 10 NADH [mitochondria]
   Genes: ACAD9

6032. (No10) (HMR_3422No10)
   2.86369e-08 prot_Q9H845 [extracellular] + pmet_HMR_3422 [mitochondria] -> 11 acetyl-CoA [mitochondria] + 5 FADH2 [mitochondria] + 10 H+ [mitochondria] + 10 NADH [mitochondria]
   Genes: ACAD9

6033. (No10) (HMR_3423No10)
   2.86369e-08 prot_Q9H845 [extracellular] + pmet_HMR_3423 [mitochondria] -> 10 acetyl-CoA [mitochondria] + 7 FADH2 [mitochondria] + 9 H+ [mitochondria] + 9 NADH [mitochondria]
   Genes: ACAD9

6034. (No10) (HMR_3424No10)
   2.86369e-08 prot_Q9H845 [extracellular] + pmet_HMR_3424 [mitochondria] -> 11 acetyl-CoA [mitochondria] + 8 FADH2 [mitochondria] + 10 H+ [mitochondria] + 10 NADH [mitochondria]
   Genes: ACAD9

6035. (No10) (HMR_3425No10)
   2.86369e-08 prot_Q9H845 [extracellular] + pmet_HMR_3425 [mitochondria] -> 11 acetyl-CoA [mitochondria] + 7 FADH2 [mitochondria] + 10 H+ [mitochondria] + 10 NADH [mitochondria]
   Genes: ACAD9

6036. (No10) (HMR_3426No10)
   2.86369e-08 prot_Q9H845 [extracellular] + pmet_HMR_3426 [mitochondria] -> 9 acetyl-CoA [mitochondria] + 5 FADH2 [mitochondria] + 8 H+ [mitochondria] + 8 NADH [mitochondria]
   Genes: ACAD9

6037. (No10) (HMR_9719No10)
   2.86369e-08 prot_Q9H845 [extracellular] + pmet_HMR_9719 [mitochondria] -> 9 acetyl-CoA [mitochondria] + 4 FADH2 [mitochondria] + 8 H+ [mitochondria] + 8 NADH [mitochondria]
   Genes: ACAD9

6038. (No10) (HMR_3427No10)
   2.86369e-08 prot_Q9H845 [extracellular] + pmet_HMR_3427 [mitochondria] -> 10 acetyl-CoA [mitochondria] + 5 FADH2 [mitochondria] + 9 H+ [mitochondria] + 9 NADH [mitochondria]
   Genes: ACAD9

6039. (No10) (HMR_3428No10)
   2.86369e-08 prot_Q9H845 [extracellular] + pmet_HMR_3428 [mitochondria] -> 10 acetyl-CoA [mitochondria] + 4 FADH2 [mitochondria] + 9 H+ [mitochondria] + 9 NADH [mitochondria]
   Genes: ACAD9

6040. (No10) (HMR_3429No10)
   2.86369e-08 prot_Q9H845 [extracellular] + pmet_HMR_3429 [mitochondria] -> 11 acetyl-CoA [mitochondria] + 5 FADH2 [mitochondria] + 10 H+ [mitochondria] + 10 NADH [mitochondria]
   Genes: ACAD9

6041. (No10) (HMR_3430No10)
   2.86369e-08 prot_Q9H845 [extracellular] + pmet_HMR_3430 [mitochondria] -> 11 acetyl-CoA [mitochondria] + 4 FADH2 [mitochondria] + 10 H+ [mitochondria] + 10 NADH [mitochondria]
   Genes: ACAD9

6042. (No10) (HMR_3431No10)
   2.86369e-08 prot_Q9H845 [extracellular] + pmet_HMR_3431 [mitochondria] -> 10 acetyl-CoA [mitochondria] + 6 FADH2 [mitochondria] + 9 H+ [mitochondria] + 9 NADH [mitochondria]
   Genes: ACAD9

6043. (No10) (HMR_3432No10)
   2.86369e-08 prot_Q9H845 [extracellular] + pmet_HMR_3432 [mitochondria] -> 11 acetyl-CoA [mitochondria] + 7 FADH2 [mitochondria] + 10 H+ [mitochondria] + 10 NADH [mitochondria]
   Genes: ACAD9

6044. (No10) (HMR_3433No10)
   2.86369e-08 prot_Q9H845 [extracellular] + pmet_HMR_3433 [mitochondria] -> 11 acetyl-CoA [mitochondria] + 6 FADH2 [mitochondria] + 10 H+ [mitochondria] + 10 NADH [mitochondria]
   Genes: ACAD9

6045. (No3) (HMR_3170No3)
   2.86369e-08 prot_Q9H845 [extracellular] + pmet_HMR_3170 [mitochondria] -> (2E)-heneicosenoyl-CoA [mitochondria] + FADH2 [mitochondria]
   Genes: ACAD9

6046. (No3) (HMR_3174No3)
   2.86369e-08 prot_Q9H845 [extracellular] + pmet_HMR_3174 [mitochondria] -> (2E)-nonadecenoyl-CoA [mitochondria] + FADH2 [mitochondria]
   Genes: ACAD9

6047. (No3) (HMR_3178No3)
   2.86369e-08 prot_Q9H845 [extracellular] + pmet_HMR_3178 [mitochondria] -> (2E)-heptadecenoyl-CoA [mitochondria] + FADH2 [mitochondria]
   Genes: ACAD9

6048. (No3) (HMR_3182No3)
   2.86369e-08 prot_Q9H845 [extracellular] + pmet_HMR_3182 [mitochondria] -> (2E)-pentadecenoyl-CoA [mitochondria] + FADH2 [mitochondria]
   Genes: ACAD9

6049. (No3) (HMR_3186No3)
   2.86369e-08 prot_Q9H845 [extracellular] + pmet_HMR_3186 [mitochondria] -> (2E)-tridecenoyl-CoA [mitochondria] + FADH2 [mitochondria]
   Genes: ACAD9

6050. (No2) (HMR_3190No2)
   2.86369e-08 prot_Q9H845 [extracellular] + pmet_HMR_3190 [mitochondria] -> (2E)-undecenoyl-CoA [mitochondria] + FADH2 [mitochondria]
   Genes: ACAD9

6051. (No2) (HMR_3194No2)
   2.86369e-08 prot_Q9H845 [extracellular] + pmet_HMR_3194 [mitochondria] -> (2E)-nonenoyl-CoA [mitochondria] + FADH2 [mitochondria]
   Genes: ACAD9

6052. (No2) (HMR_3198No2)
   2.86369e-08 prot_Q9H845 [extracellular] + pmet_HMR_3198 [mitochondria] -> (2E)-heptenoyl-CoA [mitochondria] + FADH2 [mitochondria]
   Genes: ACAD9

6053. (No3) (HMR_3240No3)
   2.86369e-08 prot_Q9H845 [extracellular] + pmet_HMR_3240 [mitochondria] -> FADH2 [mitochondria] + trans,cis-2,13-eicosadienoyl-CoA [mitochondria]
   Genes: ACAD9

6054. (No3) (HMR_3244No3)
   2.86369e-08 prot_Q9H845 [extracellular] + pmet_HMR_3244 [mitochondria] -> FADH2 [mitochondria] + trans,cis-octadeca-2,11-dienoyl-CoA [mitochondria]
   Genes: ACAD9

6055. (No3) (HMR_3250No3)
   2.86369e-08 prot_Q9H845 [extracellular] + pmet_HMR_3250 [mitochondria] -> FADH2 [mitochondria] + trans,cis-hexadeca-2,9-dienoyl-CoA [mitochondria]
   Genes: ACAD9

6056. (No3) (HMR_3258No3)
   2.86369e-08 prot_Q9H845 [extracellular] + pmet_HMR_3258 [mitochondria] -> FADH2 [mitochondria] + trans,cis-myristo-2,7-dienoyl-CoA [mitochondria]
   Genes: ACAD9

6057. draw_prot_Q9H8H2
   94.0865 prot_pool -> prot_Q9H8H2  (extracellular)
   Genes: DDX31

6058. (No68) (HMR_6916No68)
   pmet_HMR_6916 [mitochondria] + 1.25125e-05 prot_Q9H8H2 [extracellular] -> ATP [mitochondria] + 4 H+ [mitochondria] + H2O [mitochondria]
   Genes: DDX31

6059. draw_prot_Q9H8P0
   36.521 prot_pool -> prot_Q9H8P0  (extracellular)
   Genes: SRD5A3

6060. (No1) (HMR_1977No1)
   pmet_HMR_1977 [endoplasmic reticulum] + 5.66316e-07 prot_Q9H8P0 [extracellular] -> 5-alpha-dihydrotestosterone [endoplasmic reticulum] + NADP+ [endoplasmic reticulum]
   Genes: SRD5A3

6061. (No1) (HMR_2015No1)
   5.66316e-07 prot_Q9H8P0 [extracellular] + pmet_HMR_2015 [endoplasmic reticulum] -> 5alpha-androstane-3,17-dione [endoplasmic reticulum] + NADP+ [endoplasmic reticulum]
   Genes: SRD5A3

6062. (reversible) (No1) (HMR_2015_REVNo1)
   5.66316e-07 prot_Q9H8P0 [extracellular] + pmet_HMR_2015_REV [endoplasmic reticulum] -> 4-androstene-3,17-dione [endoplasmic reticulum] + H+ [endoplasmic reticulum] + NADPH [endoplasmic reticulum]
   Genes: SRD5A3

6063. draw_prot_Q9H8X2
   56.016 prot_pool -> prot_Q9H8X2  (extracellular)
   Genes: IPPK

6064. draw_prot_Q9H903
   37.3152 prot_pool -> prot_Q9H903  (extracellular)
   Genes: MTHFD2L

6065. (No3) (HMR_4340No3)
   pmet_HMR_4340 [mitochondria] + 2.07297e-06 prot_Q9H903 [extracellular] -> 10-formyl-THF [mitochondria] + ADP [mitochondria] + Pi [mitochondria]
   Genes: MTHFD2L

6066. (No3) (HMR_4440No3)
   2.07297e-06 prot_Q9H903 [extracellular] + pmet_HMR_4440 [mitochondria] -> 5,10-methylene-THF [mitochondria] + NAD+ [mitochondria]
   Genes: MTHFD2L

6067. (No3) (HMR_4505No3)
   2.07297e-06 prot_Q9H903 [extracellular] + pmet_HMR_4505 [mitochondria] -> 5,10-methenyl-THF [mitochondria] + H2O [mitochondria]
   Genes: MTHFD2L

6068. (reversible) (No3) (HMR_4440_REVNo3)
   2.07297e-06 prot_Q9H903 [extracellular] + pmet_HMR_4440_REV [mitochondria] -> 5,10-methenyl-THF [mitochondria] + NADH [mitochondria]
   Genes: MTHFD2L

6069. (reversible) (No3) (HMR_4505_REVNo3)
   2.07297e-06 prot_Q9H903 [extracellular] + pmet_HMR_4505_REV [mitochondria] -> 10-formyl-THF [mitochondria] + H+ [mitochondria]
   Genes: MTHFD2L

6070. draw_prot_Q9H999
   41.0935 prot_pool -> prot_Q9H999  (extracellular)
   Genes: PANK3

6071. (No1) (HMR_4714No1)
   pmet_HMR_4714 [cytosol] + 0.000131027 prot_Q9H999 [extracellular] -> ADP [cytosol] + phosphopantetheine [cytosol]
   Genes: PANK3

6072. (No1) (HMR_4715No1)
   0.000131027 prot_Q9H999 [extracellular] + pmet_HMR_4715 [mitochondria] -> ADP [mitochondria] + phosphopantetheine [mitochondria]
   Genes: PANK3

6073. (No1) (HMR_4718No1)
   0.000131027 prot_Q9H999 [extracellular] + pmet_HMR_4718 [cytosol] -> ADP [cytosol] + D-4-phosphopantothenate [cytosol]
   Genes: PANK3

6074. (No1) (HMR_4730No1)
   1.09273 prot_Q9H999 [extracellular] + pmet_HMR_4730 [cytosol] -> ATP [cytosol] + N-pantothenoylcysteine [cytosol]
   Genes: PANK3

6075. (No1) (HMR_4731No1)
   1.09273 prot_Q9H999 [extracellular] + pmet_HMR_4731 [mitochondria] -> ATP [mitochondria] + N-pantothenoylcysteine [mitochondria]
   Genes: PANK3

6076. (reversible) (No1) (HMR_4730_REVNo1)
   0.000131027 prot_Q9H999 [extracellular] + pmet_HMR_4730_REV [cytosol] -> (R)-4-phosphopantothenoyl-cysteine [cytosol] + ADP [cytosol]
   Genes: PANK3

6077. (reversible) (No1) (HMR_4731_REVNo1)
   0.000131027 prot_Q9H999 [extracellular] + pmet_HMR_4731_REV [mitochondria] -> (R)-4-phosphopantothenoyl-cysteine [mitochondria] + ADP [mitochondria]
   Genes: PANK3

6078. draw_prot_Q9H9B1
   141.465 prot_pool -> prot_Q9H9B1  (extracellular)
   Genes: EHMT1

6079. (No20) (HMR_6975No20)
   pmet_HMR_6975 [cytosol] + 3.15657e-06 prot_Q9H9B1 [extracellular] -> N6-methyl-L-lysine [cytosol] + SAH [cytosol]
   Genes: EHMT1

6080. (No20) (HMR_6976No20)
   3.15657e-06 prot_Q9H9B1 [extracellular] + pmet_HMR_6976 [cytosol] -> N6,N6-dimethyl-L-lysine [cytosol] + SAH [cytosol]
   Genes: EHMT1

6081. (No20) (HMR_6977No20)
   3.15657e-06 prot_Q9H9B1 [extracellular] + pmet_HMR_6977 [cytosol] -> N6,N6,N6-trimethyl-L-lysine [cytosol] + SAH [cytosol]
   Genes: EHMT1

6082. draw_prot_Q9H9Y6
   128.228 prot_pool -> prot_Q9H9Y6  (extracellular)
   Genes: POLR1B

6083. (No19) (HMR_7161No19)
   pmet_HMR_7161 [cytosol] + 9.27644e-07 prot_Q9H9Y6 [extracellular] -> PPi [cytosol] + RNA [cytosol]
   Genes: POLR1B

6084. draw_prot_Q9HA47
   31.4344 prot_pool -> prot_Q9HA47  (extracellular)
   Genes: UCK1

6085. (No1) (HMR_5301No1)
   pmet_HMR_5301 [cytosol] + 8.68056e-05 prot_Q9HA47 [extracellular] -> GDP [cytosol] + UMP [cytosol]
   Genes: UCK1

6086. (No1) (HMR_3969No1)
   8.68056e-05 prot_Q9HA47 [extracellular] + pmet_HMR_3969 [cytosol] -> IDP [cytosol] + UMP [cytosol]
   Genes: UCK1

6087. (No1) (HMR_4676No1)
   8.68056e-05 prot_Q9HA47 [extracellular] + pmet_HMR_4676 [cytosol] -> CMP [cytosol] + dUDP [cytosol]
   Genes: UCK1

6088. (No1) (HMR_5299No1)
   8.68056e-05 prot_Q9HA47 [extracellular] + pmet_HMR_5299 [cytosol] -> ADP [cytosol] + UMP [cytosol]
   Genes: UCK1

6089. (No1) (HMR_5352No1)
   8.68056e-05 prot_Q9HA47 [extracellular] + pmet_HMR_5352 [cytosol] -> dUDP [cytosol] + UMP [cytosol]
   Genes: UCK1

6090. (No1) (HMR_4180No1)
   8.68056e-05 prot_Q9HA47 [extracellular] + pmet_HMR_4180 [cytosol] -> ADP [cytosol] + CMP [cytosol]
   Genes: UCK1